Reactions with no subsystem in an organism or community that the file does not name (part 31 of 167)
Subsystem of consensus_com (YunliEricHsieh/IMIC), a genome-scale metabolic model of an organism or community that the file does not name. It holds 47517 reactions and 12005 genes.

- MNXM3 + MNXM727276 + MNXM3990 => MNXM11 + MNXM728294 + MNXM8749 in the cytosol_3. MNXR136347_c3, encoded by HLX45_05390 or HLX45_06040 or HLX45_07695 or HLX45_08895 or HLX45_09665 or HLX45_10280 or HLX45_12970 or HLX45_14965 or HLX45_15585.
- MNXM3 + MNXM727276 + MNXM4586 => MNXM11 + MNXM728294 + MNXM8304 in the cytosol_3. MNXR136348_c3, encoded by HLX45_05390 or HLX45_06040 or HLX45_07695 or HLX45_08895 or HLX45_09665 or HLX45_10280 or HLX45_12970 or HLX45_14965 or HLX45_15585.
- MNXM3 + MNXM727276 + MNXM3272 => MNXM11 + MNXM728294 + MNXM8751 in the cytosol_3. MNXR136349_c3, encoded by HLX45_05390 or HLX45_06040 or HLX45_07695 or HLX45_08895 or HLX45_09665 or HLX45_10280 or HLX45_12970 or HLX45_14965 or HLX45_15585.
- MNXM3 + MNXM727276 + MNXM3273 => MNXM11 + MNXM728294 + MNXM8753 in the cytosol_3. MNXR136350_c3, no gene assigned.
- MNXM3 + MNXM727276 + MNXM734130 => MNXM11 + MNXM728294 + MNXM8755 in the cytosol_3. MNXR136352_c3, encoded by HLX45_09190.
- MNXM3 + MNXM727276 + MNXM900 => MNXM11 + MNXM728294 + MNXM56353 in the cytosol_3. MNXR136034_c3, encoded by HLX45_09105.
- MNXM56353 => MNXM1 + MNXM1104633 in the cytosol_3. MNXR135836_c3, encoded by HLX45_00040 and HLX45_01555 or HLX45_04390 or HLX45_09090 and HLX45_09095.
- MNXM3 + MNXM727276 + MNXM65309 => MNXM11 + MNXM728294 + MNXM1105956 in the cytosol_3. MNXR136033_c3, encoded by HLX45_03995.
- MNXM727276 + MNXM1104699 => MNXM1104266 + MNXM1104300 in the cytosol_3. MNXR152737_c3_r, encoded by HLX45_01700 or HLX45_09640 or HLX45_11805.
- MNXM727276 + MNXM1104685 => MNXM1104266 + MNXM1093479 in the cytosol_3. MNXR190501_c3_r, encoded by HLX45_01700.
- MNXM727276 + MNXM1104695 => MNXM1104266 + MNXM730252 in the cytosol_3. MNXR152738_c3_r, encoded by HLX45_01700.
- MNXM727276 + MNXM1103776 => MNXM1104266 + MNXM164739 in the cytosol_3. MNXR95202_c3_r, encoded by HLX45_09640 or HLX45_11805.
- MNXM727276 + MNXM1104713 => MNXM1104266 + MNXM1104283 in the cytosol_3. MNXR190505_c3_r, encoded by HLX45_04305.
- MNXM727276 + MNXM731937 => MNXM740692 + MNXM1106093 in the cytosol_3. MNXR145554_c3_r, encoded by HLX45_11000.
- MNXM727276 + MNXM9096 => MNXM1105985 + MNXM1277 in the cytosol_3. MNXR190920_c3_r, encoded by HLX45_07190.
- MNXM1105985 + MNXM1277 => MNXM727276 + MNXM738205 in the cytosol_3. MNXR135216_c3, encoded by HLX45_04700.
- MNXM727276 + MNXM730792 => MNXM1104535 + MNXM1277 in the cytosol_3. MNXR190204_c3_r, encoded by HLX45_08930.
- MNXM1104535 + MNXM1277 => MNXM727276 + MNXM730792 in the cytosol_3. MNXR190204_c3, encoded by HLX45_08930.
- MNXM727276 + MNXM731117 => MNXM1104266 + MNXM738499 in the cytosol_3. MNXR111474_c3_r, encoded by HLX45_01695 or HLX45_06475 or HLX45_06805.
- MNXM727276 + MNXM731112 => MNXM1104266 + MNXM738494 in the cytosol_3. MNXR111478_c3_r, encoded by HLX45_01695 or HLX45_06475 or HLX45_06805.
- MNXM727276 + MNXM731107 => MNXM1104266 + MNXM731086 in the cytosol_3. MNXR111482_c3_r, encoded by HLX45_01425 and HLX45_01700 or HLX45_06480 or HLX45_09640 or HLX45_11805.
- MNXM727276 + MNXM91783 => MNXM1104266 + MNXM1104405 in the cytosol_3. MNXR111520_c3_r, encoded by HLX45_01425 and HLX45_01700 or HLX45_06480 or HLX45_09640 or HLX45_11805.
- H2O + MNXM1104405 => 2 MNXM1 + MNXM727276 + MNXM7161 in the cytosol_3. MNXR111752_c3, no gene assigned.
- MNXM727276 + MNXM739237 => MNXM1104266 + MNXM1106061 in the cytosol_3. MNXR111536_c3_r, encoded by HLX45_01425 and HLX45_01700 or HLX45_06480 or HLX45_09640 or HLX45_11805.
- MNXM727276 + MNXM1104147 => MNXM1106156 + MNXM1103837 in the cytosol_3. MNXR188833_c3_r, encoded by HLX45_11800.
- MNXM1104535 + MNXM1277 => MNXM727276 + MNXM730790 in the cytosol_3. MNXR153366_c3, encoded by HLX45_02885.
- MNXM8 + MNXM1277 => MNXM1 + MNXM10 + MNXM1024 in the cytosol_3. MNXR100066_c3, encoded by HLX45_03780 or HLX45_08760 or HLX45_11005.
- MNXM1277 + MNXM1104451 => MNXM1 + MNXM727276 + MNXM740469 in the cytosol_3. MNXR145034_c3, encoded by HLX45_02390.
- MNXM8 + MNXM1105921 => MNXM1 + MNXM10 + MNXM305 in the cytosol_3. MNXR145203_c3, encoded by HLX45_05830.
- H2O + MNXM8 + MNXM305 => 2 MNXM1 + MNXM10 + MNXM1572 in the cytosol_3. MNXR105358_c3, encoded by HLX45_01400 or HLX45_02140 or HLX45_06820 or HLX45_07510 or HLX45_13045 or HLX45_13260.
- MNXM8 + MNXM741109 => MNXM1 + MNXM10 + MNXM1602 in the cytosol_3. MNXR100878_c3, encoded by HLX45_10530 or (HLX45_10530 and HLX45_10535).
- MNXM8 + MNXM90126 => MNXM1 + MNXM10 + MNXM1107898 in the cytosol_3. MNXR191290_c3, no gene assigned.
- MNXM1107898 => MNXM1105856 in the cytosol_3. MNXR191976_c3_r, encoded by HLX45_02800.
- MNXM1107898 => MNXM1105855 in the cytosol_3. MNXR145972_c3_r, encoded by HLX45_01425 or HLX45_01700 or HLX45_06480 or HLX45_09640.
- MNXM8 + MNXM1608 => MNXM23 + MNXM10 + MNXM13 in the cytosol_3. MNXR101339_c3, encoded by HLX45_08530 or HLX45_13120.
- H2O + MNXM8 => 2 MNXM1 + MNXM728294 + MNXM355 in the cytosol_3. MNXR145755_c3, spontaneous (no gene).
- H2O + MNXM355 => MNXM729302 + MNXM1108016 in the cytosol_3. MNXR101969_c3, encoded by HLX45_11795 or HLX45_13810.
- H2O + MNXM355 => MNXM9 + MNXM1101283 in the cytosol_3. MNXR188509_c3, encoded by HLX45_14845.
- MNXM8 + MNXM1103553 => MNXM1 + MNXM5 + MNXM1103285 in the cytosol_3. MNXR188483_c3, encoded by HLX45_02600.
- H2O + MNXM8 => MNXM1 + MNXM1104545 + MNXM216 in the cytosol_3. MNXR145761_c3, encoded by HLX45_15090.
- H2O + MNXM1104545 => 2 MNXM1 + MNXM728294 + MNXM1104056 in the cytosol_3. MNXR152012_c3, encoded by HLX45_07205.
- MNXM1104056 + MNXM1108350 => MNXM256 + MNXM733314 in the cytosol_3. MNXR143595_c3_r, encoded by HLX45_13265.
- H2O + MNXM216 => MNXM729302 + MNXM274 in the cytosol_3. MNXR101977_c3, encoded by HLX45_09890.
- H2O + MNXM3 + MNXM1104453 + MNXM274 => MNXM1 + MNXM9 + MNXM11 + MNXM40333 + MNXM1108016 in the cytosol_3. MNXR188489_c3, encoded by HLX45_02800.
- MNXM8 + MNXM738702 => MNXM10 + MNXM5 in the cytosol_3. MNXR101898_c3, encoded by HLX45_04065.
- MNXM8 + MNXM736685 => MNXM1 + MNXM10 + MNXM1105810 in the cytosol_3. MNXR189856_c3, encoded by HLX45_15795 or (HLX45_10705 and HLX45_10710).
- MNXM8 + MNXM739347 => MNXM1 + MNXM10 + MNXM740870 in the cytosol_3. MNXR146426_c3, encoded by HLX45_05105.
- MNXM8 + MNXM89661 => MNXM10 + MNXM20 + MNXM13 in the cytosol_3. MNXR100782_c3, encoded by HLX45_01320 or HLX45_07520.
- MNXM8 + MNXM725944 => MNXM10 + MNXM13 + MNXM159 in the cytosol_3. MNXR106779_c3, encoded by HLX45_03765 or HLX45_07725 or HLX45_07730 or HLX45_09900 or HLX45_15860.
- H2O + MNXM8 + MNXM735455 => 2 MNXM1 + MNXM10 + MNXM1107769 in the cytosol_3. MNXR147168_c3, encoded by HLX45_04305.
- 2 H2O + MNXM8 + MNXM1105901 => 3 MNXM1 + MNXM10 + MNXM1107695 in the cytosol_3. MNXR145020_c3, encoded by HLX45_12335.
- MNXM1107695 => H2O + MNXM854 in the cytosol_3. MNXR145040_c3, no gene assigned.
- MNXM854 => MNXM23 + MNXM475 in the cytosol_3. MNXR100219_c3, no gene assigned.
- H2O + MNXM8 + MNXM940 => 2 MNXM1 + MNXM10 + MNXM738927 in the cytosol_3. MNXR104876_c3, encoded by HLX45_05940.
- MNXM8 + MNXM736064 => 2 MNXM1 + MNXM10 + MNXM848 in the cytosol_3. MNXR100698_c3, encoded by HLX45_01400 or HLX45_02140 or HLX45_05525 or HLX45_06820 or HLX45_07510 or HLX45_13045 or HLX45_13260.
- H2O + MNXM8 + MNXM2992 => 2 MNXM1 + MNXM10 + MNXM1103496 in the cytosol_3. MNXR109412_c3, encoded by HLX45_02140 or HLX45_06820 or HLX45_07510 or HLX45_13045 or HLX45_13260.
- H2O + MNXM8 + MNXM754 => 2 MNXM1 + MNXM10 + MNXM982 in the cytosol_3. MNXR105208_c3, encoded by HLX45_13045.
- H2O + MNXM8 + MNXM858 => 2 MNXM1 + MNXM10 + MNXM573 in the cytosol_3. MNXR96813_c3, encoded by HLX45_10900.
- H2O + MNXM8 + MNXM434 => 2 MNXM1 + MNXM10 + MNXM1949 in the cytosol_3. MNXR110697_c3, encoded by HLX45_01400 or HLX45_02140 or HLX45_05525 or HLX45_06820 or HLX45_07510 or HLX45_13045 or HLX45_13260.
- MNXM8 + MNXM5666 => 2 MNXM1 + MNXM10 + MNXM3108 in the cytosol_3. MNXR110812_c3, encoded by HLX45_14455.
- MNXM8 + MNXM1103315 => MNXM1 + MNXM10 + MNXM1104572 in the cytosol_3. MNXR188212_c3, encoded by HLX45_01695.
- MNXM8 + MNXM741109 => MNXM10 + MNXM13 + MNXM404 in the cytosol_3. MNXR113436_c3, encoded by HLX45_01320 or HLX45_07520.
- MNXM8 + MNXM733230 => MNXM1 + MNXM10 + MNXM20 in the cytosol_3. MNXR114634_c3, encoded by HLX45_14455.
- H2O + MNXM8 + MNXM1745 => 2 MNXM1 + MNXM10 + MNXM728089 in the cytosol_3. MNXR152949_c3, encoded by HLX45_08930.
- MNXM8 + MNXM89612 => MNXM1 + MNXM10 + MNXM435 in the cytosol_3. MNXR95709_c3_r, encoded by HLX45_03775 or HLX45_13265.
- MNXM8 + MNXM1107675 => MNXM1 + MNXM10 + MNXM1106 in the cytosol_3. MNXR192398_c3_r, encoded by HLX45_01320.
- MNXM8 + MNXM1104721 => MNXM1 + MNXM10 + MNXM1104699 in the cytosol_3. MNXR188200_c3_r, encoded by HLX45_01695.
- H2O + MNXM3 => MNXM1 + MNXM9 + MNXM40333 in the cytosol_3. MNXR153054_c3, encoded by HLX45_01965 or HLX45_04370 or HLX45_06135 or HLX45_09070 or HLX45_10370 or (HLX45_10365 and HLX45_10370 and HLX45_13820).
- H2O + MNXM3 => MNXM1 + MNXM11 + MNXM728294 in the cytosol_3. MNXR145807_c3, encoded by HLX45_09435.
- MNXM3 + MNXM731056 => MNXM1 + MNXM40333 + MNXM1103932 in the cytosol_3. MNXR145947_c3, encoded by HLX45_03780 or HLX45_08760 or HLX45_11005.
- MNXM3 + MNXM738283 => MNXM40333 + MNXM733934 in the cytosol_3. MNXR146087_c3, encoded by HLX45_14975.
- MNXM3 + MNXM734864 => MNXM1 + MNXM40333 + MNXM735771 in the cytosol_3. MNXR103050_c3, encoded by HLX45_02340 or HLX45_09535.
- MNXM3 + MNXM419 => MNXM1 + MNXM40333 + MNXM454 in the cytosol_3. MNXR103362_c3, encoded by HLX45_00110.
- H2O + MNXM454 => MNXM9 + MNXM419 in the cytosol_3. MNXR102440_c3, encoded by HLX45_03780 or HLX45_08760 or HLX45_11005.
- MNXM735438 + MNXM454 => MNXM732620 + MNXM161 in the cytosol_3. MNXR102438_c3, encoded by HLX45_14740.
- MNXM3 + MNXM735691 => MNXM1 + MNXM40333 + MNXM901 in the cytosol_3. MNXR146241_c3, no gene assigned.
- MNXM3 + MNXM731755 => MNXM1 + MNXM40333 + MNXM1104186 in the cytosol_3. MNXR166070_c3, encoded by HLX45_01885.
- MNXM3 + MNXM741334 => H2O + MNXM286 + MNXM729076 in the cytosol_3. MNXR146338_c3, encoded by HLX45_04765.
- MNXM3 + MNXM727502 => H2O + MNXM286 + MNXM727218 in the cytosol_3. MNXR104071_c3, encoded by HLX45_04770.
- MNXM3 + MNXM602 => MNXM1 + MNXM40333 + MNXM1265 in the cytosol_3. MNXR104379_c3, encoded by HLX45_07725.
- MNXM3 + MNXM234 => MNXM40333 + MNXM572 in the cytosol_3. MNXR105160_c3, encoded by HLX45_03910.
- MNXM3 + MNXM727819 => MNXM1 + MNXM40333 + MNXM1238 in the cytosol_3. MNXR151766_c3, encoded by HLX45_04700.
- MNXM3 + MNXM735704 => MNXM40333 + MNXM729018 in the cytosol_3. MNXR146894_c3, encoded by HLX45_05900.
- MNXM704 + MNXM729018 => MNXM1 + MNXM266 + MNXM735704 in the cytosol_3. MNXR147616_c3, encoded by HLX45_03910.
- H2O + MNXM266 => MNXM9 + MNXM704 in the cytosol_3. MNXR102033_c3, encoded by HLX45_06600.
- MNXM3 + MNXM729613 => MNXM1 + MNXM40333 + MNXM1107898 in the cytosol_3. MNXR106668_c3, encoded by HLX45_00115.
- MNXM3 + MNXM60 + MNXM117 => MNXM1 + MNXM9 + MNXM40333 + MNXM1122 in the cytosol_3. MNXR105149_c3, encoded by HLX45_00780.
- MNXM3 + MNXM90 => MNXM1 + MNXM40333 + MNXM229 in the cytosol_3. MNXR96702_c3, encoded by HLX45_06820 or HLX45_07510.
- MNXM3 + MNXM727819 => MNXM1 + MNXM40333 + MNXM738644 in the cytosol_3. MNXR151801_c3, no gene assigned.
- MNXM3 + MNXM735686 => MNXM1 + MNXM40333 + MNXM901 in the cytosol_3. MNXR146243_c3, encoded by HLX45_14455.
- MNXM3 + MNXM727034 => MNXM1 + MNXM40333 + MNXM373 in the cytosol_3. MNXR95885_c3, encoded by HLX45_08895.
- MNXM3 + MNXM1107945 => MNXM1 + MNXM40333 + MNXM1103932 in the cytosol_3. MNXR145948_c3, encoded by HLX45_00115.
- MNXM3 + MNXM1101253 => MNXM1 + MNXM40333 + MNXM731750 in the cytosol_3. MNXR153525_c3, encoded by HLX45_01400 or HLX45_02140 or HLX45_05525 or HLX45_06820 or HLX45_07510 or HLX45_13045 or HLX45_13260.
- H2O + MNXM3 + MNXM741486 => 2 MNXM1 + MNXM9 + MNXM728294 + MNXM1339 in the cytosol_3. MNXR146403_c3, encoded by HLX45_08570.
- MNXM3 + MNXM3059 => MNXM1 + MNXM40333 + MNXM730898 in the cytosol_3. MNXR95866_c3, encoded by HLX45_06175.
- MNXM3 + MNXM1103323 => MNXM1 + MNXM40333 + MNXM1103360 in the cytosol_3. MNXR190609_c3, encoded by HLX45_03765 or HLX45_07725 or HLX45_07730 or HLX45_09900 or HLX45_15860.
- MNXM3 + MNXM2282 => MNXM1 + MNXM11 + MNXM1103323 in the cytosol_3. MNXR188836_c3, encoded by HLX45_03765 or HLX45_07725 or HLX45_07730 or HLX45_09565 or HLX45_09900 or HLX45_15860.
- MNXM3 + MNXM741369 => MNXM332 + MNXM735498 in the cytosol_3. MNXR149175_c3, encoded by HLX45_11435.
- H2O + MNXM332 => MNXM1 + MNXM9 + MNXM11 in the cytosol_3. MNXR103069_c3, encoded by HLX45_09565.
- MNXM332 + MNXM735498 => MNXM3 + MNXM741369 in the cytosol_3. MNXR149175_c3_r, encoded by HLX45_11435.
- MNXM3 + MNXM734512 => MNXM40333 + MNXM6057 in the cytosol_3. MNXR149349_c3, encoded by HLX45_01640 or HLX45_03540.
- MNXM3 + MNXM729643 => MNXM1103715 + MNXM332 in the cytosol_3. MNXR190018_c3, encoded by HLX45_05310.
- MNXM1103715 + MNXM1103553 => MNXM1 + MNXM1104880 + MNXM1103285 in the cytosol_3. MNXR189187_c3, encoded by HLX45_06445.
- H2O + MNXM1103715 => MNXM877 + MNXM1107676 in the cytosol_3. MNXR152876_c3_r, encoded by HLX45_01400 or HLX45_02140 or HLX45_05525 or HLX45_06820 or HLX45_07510 or HLX45_13045 or HLX45_13260.
- MNXM877 + MNXM1107676 => H2O + MNXM1103715 in the cytosol_3. MNXR152876_c3, encoded by HLX45_01400 or HLX45_02140 or HLX45_05525 or HLX45_06820 or HLX45_07510 or HLX45_13045 or HLX45_13260.
- MNXM1103715 + MNXM332 => MNXM3 + MNXM729643 in the cytosol_3. MNXR190018_c3_r, encoded by HLX45_05895 or HLX45_06825.
- MNXM3 + MNXM877 + MNXM1107676 => MNXM1 + MNXM9 + MNXM40333 + MNXM1103715 in the cytosol_3. MNXR152870_c3, encoded by HLX45_05895 or HLX45_06825.
- MNXM1105983 + MNXM3 + MNXM60 => MNXM1 + MNXM9 + MNXM40333 + MNXM728322 in the cytosol_3. MNXR111053_c3, encoded by HLX45_09585 or HLX45_13535.
- MNXM728322 => MNXM737371 in the cytosol_3. MNXR95645_c3, encoded by HLX45_05390 or HLX45_08895 or HLX45_10280 or HLX45_12970 or HLX45_15585.
- MNXM737371 => MNXM728322 in the cytosol_3. MNXR95645_c3_r, encoded by HLX45_13045.
- MNXM1105983 + MNXM3 + MNXM60 => MNXM1 + MNXM9 + MNXM40333 + MNXM737371 in the cytosol_3. MNXR134814_c3, encoded by HLX45_11180 and HLX45_13475.
- MNXM3 + MNXM738571 => MNXM40333 + MNXM1107828 in the cytosol_3. MNXR147576_c3, encoded by HLX45_12980.
- MNXM1103718 + MNXM1107828 => MNXM1 + MNXM11 + MNXM732256 in the cytosol_3. MNXR147427_c3, encoded by HLX45_11180 and HLX45_13475.
- MNXM3 + MNXM739527 + MNXM90751 => MNXM1 + MNXM11 + MNXM728294 + MNXM741231 in the cytosol_3. MNXR153020_c3, encoded by HLX45_00605.
- MNXM3 + MNXM737787 + MNXM91028 => 2 MNXM1 + MNXM11 + MNXM728294 + MNXM741353 in the cytosol_3. MNXR146418_c3, encoded by HLX45_09355.
- MNXM3 + MNXM142 + MNXM90883 => 2 MNXM1 + MNXM11 + MNXM728294 + MNXM741236 in the cytosol_3. MNXR146548_c3, encoded by HLX45_14815 or HLX45_15285.
- MNXM3 + MNXM93335 => MNXM40333 + MNXM93334 in the cytosol_3. MNXR135312_c3, encoded by HLX45_04485.
- MNXM3 + MNXM729132 => MNXM11 + MNXM732889 in the cytosol_3. MNXR145439_c3, encoded by HLX45_06810 and HLX45_06815 and HLX45_06910.
- MNXM91491 + MNXM732889 => 2 MNXM1 + MNXM728294 + MNXM741254 in the cytosol_3. MNXR150070_c3, encoded by HLX45_15110.
- MNXM4939 + MNXM3 => MNXM40333 + MNXM90509 in the cytosol_3. MNXR97091_c3, encoded by HLX45_07505.
- MNXM2902 + MNXM3 => MNXM40333 + MNXM737416 in the cytosol_3. MNXR135766_c3, encoded by HLX45_07505.
- MNXM4940 + MNXM3 => MNXM40333 + MNXM90512 in the cytosol_3. MNXR97093_c3, encoded by HLX45_07505.
- MNXM90512 + MNXM1103718 => MNXM1 + MNXM11 + MNXM736327 in the cytosol_3. MNXR153305_c3, encoded by HLX45_08380.
- MNXM737787 + MNXM736327 => 2 MNXM1 + MNXM1103302 + MNXM92580 in the cytosol_3. MNXR135987_c3, encoded by HLX45_12395.
- MNXM3132 + MNXM3 => MNXM40333 + MNXM731669 in the cytosol_3. MNXR135768_c3, encoded by HLX45_07505.
- MNXM3774 + MNXM3 => MNXM40333 + MNXM90510 in the cytosol_3. MNXR97097_c3, encoded by HLX45_07505.
- MNXM90510 + MNXM1103718 => MNXM1 + MNXM11 + MNXM736318 in the cytosol_3. MNXR153309_c3, encoded by HLX45_08380.
- MNXM737787 + MNXM736318 => 2 MNXM1 + MNXM1103302 + MNXM92576 in the cytosol_3. MNXR135988_c3, no gene assigned.
- MNXM4217 + MNXM3 => MNXM40333 + MNXM737491 in the cytosol_3. MNXR135770_c3, encoded by HLX45_08380.
- MNXM3775 + MNXM3 => MNXM40333 + MNXM90511 in the cytosol_3. MNXR97100_c3, encoded by HLX45_08380.
- MNXM1103718 + MNXM90511 => MNXM1 + MNXM11 + MNXM736321 in the cytosol_3. MNXR153313_c3, encoded by HLX45_09655.
- MNXM737787 + MNXM736321 => 2 MNXM1 + MNXM1103302 + MNXM92578 in the cytosol_3. MNXR135989_c3, encoded by HLX45_12910.
- H2O + MNXM3 + MNXM1104756 => MNXM1 + MNXM9 + MNXM11 + MNXM1104551 in the cytosol_3. MNXR136176_c3, encoded by HLX45_09190.
- MNXM3 + MNXM7958 => MNXM40333 + MNXM6580 in the cytosol_3. MNXR136249_c3, encoded by HLX45_07505.
- MNXM1103718 + MNXM6580 => MNXM1 + MNXM11 + MNXM8379 in the cytosol_3. MNXR136216_c3, encoded by HLX45_01450.
- MNXM737787 + MNXM8379 => 2 MNXM1 + MNXM1103302 + MNXM11393 in the cytosol_3. MNXR136222_c3, encoded by HLX45_00400.
- MNXM3 + MNXM7956 => MNXM40333 + MNXM6573 in the cytosol_3. MNXR136250_c3, encoded by HLX45_07505.
- MNXM1103718 + MNXM6573 => MNXM1 + MNXM11 + MNXM8377 in the cytosol_3. MNXR136217_c3, encoded by HLX45_05280.
- MNXM737787 + MNXM8377 => 2 MNXM1 + MNXM1103302 + MNXM11359 in the cytosol_3. MNXR136223_c3, encoded by HLX45_09185.
- MNXM3 + MNXM7961 => MNXM40333 + MNXM6583 in the cytosol_3. MNXR136251_c3, encoded by HLX45_07505.
- MNXM1103718 + MNXM6583 => MNXM1 + MNXM11 + MNXM8382 in the cytosol_3. MNXR136218_c3, encoded by HLX45_04770.
- MNXM737787 + MNXM8382 => 2 MNXM1 + MNXM1103302 + MNXM11399 in the cytosol_3. MNXR136224_c3, encoded by HLX45_11630 or HLX45_01410.
- MNXM3 + MNXM7960 => MNXM40333 + MNXM6582 in the cytosol_3. MNXR136252_c3, encoded by HLX45_07505.
- MNXM1103718 + MNXM6582 => MNXM1 + MNXM11 + MNXM8381 in the cytosol_3. MNXR136219_c3, encoded by HLX45_09935 and HLX45_00870 and HLX45_12670 and HLX45_12385 and HLX45_00925.
- MNXM737787 + MNXM8381 => 2 MNXM1 + MNXM1103302 + MNXM11397 in the cytosol_3. MNXR136225_c3, encoded by HLX45_11630 or HLX45_01410.
- MNXM3 + MNXM7957 => MNXM40333 + MNXM6574 in the cytosol_3. MNXR136253_c3, encoded by HLX45_05170.
- MNXM1103718 + MNXM6574 => MNXM1 + MNXM11 + MNXM8378 in the cytosol_3. MNXR136220_c3, encoded by HLX45_08375.
- MNXM737787 + MNXM8378 => 2 MNXM1 + MNXM1103302 + MNXM11361 in the cytosol_3. MNXR136226_c3, encoded by HLX45_04485 and HLX45_04480.
- MNXM3 + MNXM7959 => MNXM40333 + MNXM6581 in the cytosol_3. MNXR136254_c3, encoded by HLX45_05170.
- MNXM1103718 + MNXM6581 => MNXM1 + MNXM11 + MNXM8380 in the cytosol_3. MNXR136221_c3, encoded by HLX45_12910.
- MNXM737787 + MNXM8380 => 2 MNXM1 + MNXM1103302 + MNXM11395 in the cytosol_3. MNXR136227_c3, encoded by HLX45_14455.
- Potassium [extracellular space] + H2O [cytosol_3] + MNXM3 [cytosol_3] + MNXM27 [cytosol_3] => Sodium [extracellular space] + MNXM1 [cytosol_3] + MNXM9 [cytosol_3] + MNXM40333 [cytosol_3] + MNXM95 [cytosol_3]. MNXR102074_c3, no gene assigned.
- MNXM3 + MNXM60 + MNXM90987 => MNXM1 + MNXM9 + MNXM40333 + MNXM732402 in the cytosol_3. MNXR148205_c3, encoded by HLX45_01135 or HLX45_15280.
- MNXM3 + MNXM735688 => MNXM1 + MNXM40333 + MNXM145 in the cytosol_3. MNXR146239_c3, encoded by HLX45_08530 or HLX45_13120.
- MNXM145 => MNXM1104056 in the cytosol_3. MNXR189850_c3_r, encoded by HLX45_06825.
- MNXM3 + MNXM144 + MNXM2583 => 2 MNXM1 + MNXM11 + MNXM728294 + MNXM735771 in the cytosol_3. MNXR112807_c3, encoded by HLX45_14455.
- MNXM3 + MNXM1105928 => MNXM11 + MNXM1105937 in the cytosol_3. MNXR192639_c3, encoded by HLX45_12285 and HLX45_09630 and HLX45_12980 and HLX45_11790.
- MNXM3 + MNXM56896 => MNXM40333 + MNXM92861 in the cytosol_3. MNXR106405_c3, encoded by HLX45_09185.
- MNXM3 + MNXM1094063 => MNXM1 + MNXM40333 + MNXM2276 in the cytosol_3. MNXR108088_c3, encoded by HLX45_14655 or HLX45_14650 or HLX45_14660.
- MNXM3 + MNXM1104679 + MNXM1108472 => MNXM1 + MNXM9 + MNXM40333 + MNXM730303 in the cytosol_3. MNXR148804_c3, encoded by HLX45_12595 and HLX45_15775.
- MNXM3 + MNXM1104756 => MNXM332 + MNXM1104551 in the cytosol_3. MNXR126347_c3, encoded by HLX45_03290 and HLX45_10240.
- MNXM3 + MNXM741334 => H2O + MNXM286 + MNXM729079 in the cytosol_3. MNXR146341_c3, encoded by HLX45_04485 and HLX45_04480.
- H2O + MNXM729079 + MNXM163551 => MNXM741334 + MNXM731288 in the cytosol_3. MNXR150010_c3, encoded by HLX45_14655.
- MNXM741334 + MNXM731288 => H2O + MNXM729079 + MNXM163551 in the cytosol_3. MNXR150010_c3_r, encoded by HLX45_14455.
- MNXM1103086 + MNXM741334 => 2 MNXM1 + MNXM728294 + MNXM726339 + MNXM729076 in the cytosol_3. MNXR152999_c3, no gene assigned.
- MNXM741334 + MNXM1106045 => H2O + MNXM729076 + MNXM738804 in the cytosol_3. MNXR145590_c3, encoded by HLX45_12645.
- MNXM1103553 + MNXM741334 => H2O + MNXM729076 + MNXM344 in the cytosol_3. MNXR146342_c3, encoded by HLX45_04765.
- MNXM741334 + MNXM1103718 => H2O + MNXM729076 + MNXM360 in the cytosol_3. MNXR146346_c3, encoded by HLX45_04765.
- MNXM741334 + MNXM1101474 => H2O + MNXM729076 + MNXM452 in the cytosol_3. MNXR146350_c3, encoded by HLX45_04765.
- MNXM1104555 + MNXM741334 => MNXM1 + MNXM1103458 + MNXM726339 + MNXM729079 in the cytosol_3. MNXR145906_c3, encoded by HLX45_11695.
- MNXM1094289 + MNXM418 + MNXM741334 => MNXM1 + MNXM26 + MNXM726339 + MNXM738068 + MNXM729079 in the cytosol_3. MNXR152929_c3, encoded by HLX45_03105 and HLX45_05455 or HLX45_05470 and HLX45_06115 or HLX45_11895.
- MNXM741334 + MNXM1103718 => H2O + MNXM360 + MNXM729079 in the cytosol_3. MNXR146349_c3, encoded by HLX45_11370 and HLX45_05900.
- MNXM1103553 + MNXM741334 => H2O + MNXM344 + MNXM729079 in the cytosol_3. MNXR146345_c3, encoded by HLX45_03765 or HLX45_07725.
- MNXM1094289 + MNXM741334 + MNXM739517 => MNXM1 + MNXM26 + MNXM123 + MNXM726339 + MNXM729079 in the cytosol_3. MNXR152914_c3, encoded by HLX45_02925 or HLX45_08620.
- MNXM1103086 + MNXM741334 => MNXM1 + MNXM728294 + MNXM726339 + MNXM729079 in the cytosol_3. MNXR153002_c3, encoded by HLX45_14455.
- MNXM741334 + MNXM1101474 => H2O + MNXM452 + MNXM729079 in the cytosol_3. MNXR146352_c3, encoded by HLX45_14655 or HLX45_14650 or HLX45_14660.
- MNXM741334 + MNXM2245 => H2O + MNXM738804 + MNXM729079 in the cytosol_3. MNXR151718_c3_r, encoded by HLX45_12910.
- 2 MNXM3 + MNXM728243 + 2 MNXM746334 => 3 MNXM1 + 2 MNXM1103715 + 2 MNXM332 + MNXM729102 in the cytosol_3. MNXR184496_c3, no gene assigned.
- MNXM984 => H2O + MNXM920 in the cytosol_3. MNXR100552_c3, encoded by HLX45_14975.
- H2O + MNXM739527 => MNXM117 + MNXM741175 in the cytosol_3. MNXR95945_c3, encoded by HLX45_14745.
- MNXM735438 + MNXM739527 => H2O + MNXM13 + MNXM2617 in the cytosol_3. MNXR106583_c3, encoded by HLX45_00610.
- H2O + MNXM2617 => MNXM729302 + MNXM1312 in the cytosol_3. MNXR154640_c3, encoded by HLX45_14455.
- MNXM1105857 => MNXM1106057 in the cytosol_3. MNXR145703_c3_r, encoded by HLX45_00860.
- MNXM1106057 => MNXM1105857 in the cytosol_3. MNXR145703_c3, encoded by HLX45_00220.
- 3 H2O + MNXM1103553 => 2 MNXM1 + MNXM11 + MNXM39 + MNXM1103734 in the cytosol_3. MNXR188167_c3, spontaneous (no gene).
- MNXM1103553 => MNXM11 + MNXM731192 in the cytosol_3. MNXR189648_c3, encoded by HLX45_13030.
- H2O + MNXM731192 => MNXM1 + MNXM1101285 in the cytosol_3. MNXR189614_c3, encoded by HLX45_15660.
- MNXM1103553 + MNXM1105057 => MNXM1 + MNXM1103285 + MNXM738283 in the cytosol_3. MNXR188391_c3, encoded by HLX45_10780.
- H2O + MNXM1103553 => MNXM1 + MNXM9 + MNXM1103285 in the cytosol_3. MNXR188537_c3, encoded by HLX45_08225 or HLX45_09435.
- H2O + MNXM1103553 => MNXM1 + MNXM11 + MNXM1101285 in the cytosol_3. MNXR188543_c3, encoded by HLX45_04140 or HLX45_09435.
- MNXM1103553 + MNXM1107623 => H2O + MNXM1105927 + MNXM344 in the cytosol_3. MNXR162602_c3, encoded by HLX45_04765.
- MNXM1103553 + MNXM727502 => H2O + MNXM727218 + MNXM344 in the cytosol_3. MNXR104074_c3, encoded by HLX45_04770.
- H2O + MNXM1103553 => MNXM1 + MNXM1103590 in the cytosol_3. MNXR189537_c3, encoded by HLX45_08850.
- 3 H2O + MNXM1103553 => 2 MNXM1 + 2 MNXM9 + MNXM2470 in the cytosol_3. MNXR110978_c3, encoded by HLX45_14240.
- H2O + MNXM1561 => MNXM1 + MNXM9 + MNXM1189 in the cytosol_3. MNXR100099_c3, no gene assigned.
- MNXM83 + MNXM731636 => MNXM11 + MNXM811 in the cytosol_3. MNXR160189_c3, encoded by HLX45_11000.
- 4 MNXM83 + MNXM1103344 => 4 MNXM11 + MNXM731636 in the cytosol_3. MNXR162322_c3, encoded by HLX45_05530.
- 7 MNXM83 + MNXM1102546 => 7 MNXM1 + 7 MNXM11 + MNXM1137674 in the cytosol_3. MNXR195401_c3, encoded by HLX45_05280.
- H2O + MNXM1137674 => 2 MNXM1 + MNXM9 + MNXM733032 in the cytosol_3. MNXR195399_c3, encoded by HLX45_00985.
- MNXM1137674 + MNXM7630 => MNXM739669 + MNXM5258 in the cytosol_3. MNXR144688_c3_r, encoded by HLX45_14455.
- MNXM739669 + MNXM5258 => MNXM1137674 + MNXM7630 in the cytosol_3. MNXR144688_c3, no gene assigned.
- MNXM83 + MNXM7287 => 3 MNXM1 + MNXM11 + MNXM731628 in the cytosol_3. MNXR112252_c3, encoded by HLX45_08375.
- MNXM83 + MNXM731628 => MNXM1 + MNXM11 + MNXM1137674 in the cytosol_3. MNXR110952_c3, encoded by HLX45_13830.
- MNXM83 + MNXM7288 => MNXM1 + MNXM11 + MNXM7287 in the cytosol_3. MNXR112251_c3, encoded by HLX45_01400 or HLX45_02140 or HLX45_05525 or HLX45_06820 or HLX45_07510 or HLX45_13045 or HLX45_13260.
- MNXM83 + MNXM7285 => MNXM1 + MNXM11 + MNXM7288 in the cytosol_3. MNXR112250_c3, encoded by HLX45_08375.
- MNXM83 + MNXM7286 => MNXM1 + MNXM11 + MNXM7285 in the cytosol_3. MNXR112249_c3, encoded by HLX45_08375.
- MNXM83 + MNXM726465 => MNXM1 + MNXM11 + MNXM731634 in the cytosol_3. MNXR145197_c3, no gene assigned.
- MNXM83 + MNXM1103344 => MNXM1 + MNXM11 + MNXM1102546 in the cytosol_3. MNXR191093_c3, encoded by HLX45_02925 or HLX45_08620.
- MNXM83 + MNXM728266 => MNXM1 + MNXM11 + MNXM732668 in the cytosol_3. MNXR145011_c3, encoded by HLX45_12910.
- MNXM83 + MNXM732668 => MNXM1 + MNXM11 + MNXM726465 in the cytosol_3. MNXR146117_c3, encoded by HLX45_11630 or HLX45_01410.
- 4 MNXM83 + MNXM1103344 => 4 MNXM1 + 4 MNXM11 + MNXM731634 in the cytosol_3. MNXR150516_c3, no gene assigned.
- MNXM1106000 => MNXM1106022 in the cytosol_3. MNXR145720_c3, encoded by HLX45_14260.
- MNXM1106022 => MNXM1106000 in the cytosol_3. MNXR145720_c3_r, encoded by HLX45_03035.
- H2O + MNXM1106000 => 2 MNXM1105027 in the cytosol_3. MNXR192194_c3, encoded by HLX45_00090.
- MNXM1106022 => MNXM1106002 in the cytosol_3. MNXR145722_c3_r, encoded by HLX45_01320 or HLX45_07520.
- H2O + MNXM1106002 => 2 MNXM1105027 in the cytosol_3. MNXR192195_c3, encoded by HLX45_00090.
- MNXM1106002 => MNXM1106022 in the cytosol_3. MNXR145722_c3, encoded by HLX45_01320 or HLX45_07520.
- MNXM737787 + MNXM1103753 => H2O + MNXM29 + MNXM1103747 in the cytosol_3. MNXR112540_c3, encoded by HLX45_06040 or HLX45_07695 or HLX45_08895 or HLX45_12545 or HLX45_12970.
- MNXM737787 + MNXM736330 => 2 MNXM1 + MNXM1103302 + MNXM92581 in the cytosol_3. MNXR135986_c3, encoded by HLX45_04930.
- MNXM737787 + MNXM736454 => 2 MNXM1 + MNXM1103302 + MNXM740002 in the cytosol_3. MNXR146162_c3, encoded by HLX45_11630 or HLX45_01410.
- MNXM737787 + MNXM4507 => 2 MNXM1 + MNXM1103302 + MNXM92575 in the cytosol_3. MNXR135985_c3, encoded by HLX45_02430.
- MNXM737787 + MNXM734067 => 2 MNXM1 + MNXM1103302 + MNXM734049 in the cytosol_3. MNXR146160_c3, encoded by HLX45_04935.
- MNXM820 + MNXM652 => MNXM1 + MNXM25 + MNXM738804 in the cytosol_3. MNXR104383_c3, encoded by HLX45_12305 or HLX45_14905.
- MNXM652 + MNXM739517 => MNXM1 + MNXM26 + MNXM738804 in the cytosol_3. MNXR152926_c3, encoded by HLX45_09585.
- MNXM3963 => H2O + MNXM1092518 in the cytosol_3. MNXR173260_c3, encoded by HLX45_08170.
- H2O + MNXM1092518 => MNXM89661 in the cytosol_3. MNXR191427_c3, encoded by HLX45_05075 or HLX45_08605.
- MNXM89661 => MNXM1107753 in the cytosol_3. MNXR191571_c3_r, encoded by HLX45_15110.
- MNXM1107753 => H2O + MNXM1092518 in the cytosol_3. MNXR154367_c3, encoded by HLX45_13535.
- H2O + MNXM1092518 => MNXM1107753 in the cytosol_3. MNXR154367_c3_r, encoded by HLX45_13535.
- MNXM1107753 => MNXM162 in the cytosol_3. MNXR191572_c3, encoded by HLX45_01135 or HLX45_15280.
- MNXM162 => H2O + MNXM1092518 in the cytosol_3. MNXR191428_c3, encoded by HLX45_02395.
- H2O + MNXM1092518 => MNXM162 in the cytosol_3. MNXR191428_c3_r, encoded by HLX45_01890.
- MNXM162 => MNXM1107753 in the cytosol_3. MNXR191572_c3_r, encoded by HLX45_01320 or HLX45_07520.
- MNXM1107753 => MNXM3963 in the cytosol_3. MNXR173177_c3, encoded by HLX45_01320 or HLX45_07520.
- MNXM3963 => MNXM1107753 in the cytosol_3. MNXR173177_c3_r, encoded by HLX45_01320 or HLX45_07520.
- H2O + MNXM1092518 => MNXM3963 in the cytosol_3. MNXR173260_c3_r, encoded by HLX45_01890.
- MNXM89661 => H2O + MNXM1092518 in the cytosol_3. MNXR191427_c3_r, encoded by HLX45_07935.
- MNXM490899 + MNXM381 => MNXM683 + MNXM730665 in the cytosol_3. MNXR147201_c3, encoded by HLX45_02155.
- MNXM683 + MNXM730665 => MNXM490899 + MNXM381 in the cytosol_3. MNXR147201_c3_r, encoded by HLX45_01695 or HLX45_06475 or HLX45_06805.
- 2 MNXM490899 + MNXM732925 => MNXM1 + MNXM726339 + MNXM738068 + MNXM729383 in the cytosol_3. MNXR146396_c3, encoded by HLX45_06825.
- MNXM729383 + MNXM18682 => 2 MNXM490899 + MNXM6293 in the cytosol_3. MNXR135185_c3_r, encoded by HLX45_03670 and HLX45_03675 and HLX45_03870.
- 2 MNXM490899 + MNXM6293 => MNXM729383 + MNXM18682 in the cytosol_3. MNXR135185_c3, encoded by HLX45_03765 or HLX45_07725 or HLX45_07730 or HLX45_09565 or HLX45_09900 or HLX45_15860.
- MNXM729383 + MNXM741339 => 2 MNXM490899 + MNXM729081 in the cytosol_3. MNXR145127_c3_r, encoded by HLX45_11600.
- 2 MNXM490899 + MNXM729081 => MNXM729383 + MNXM741339 in the cytosol_3. MNXR145127_c3, encoded by HLX45_01695 or HLX45_06475 or HLX45_06805.
- MNXM1104555 + MNXM741339 => MNXM1 + MNXM1103458 + MNXM726339 + MNXM729081 in the cytosol_3. MNXR145908_c3, no gene assigned.
- MNXM736417 + MNXM490899 => MNXM726277 in the cytosol_3. MNXR146810_c3, encoded by HLX45_09185.
- MNXM726277 => MNXM736417 + MNXM490899 in the cytosol_3. MNXR146810_c3_r, encoded by HLX45_12910.
- H2O + MNXM366 => MNXM9 + MNXM548 in the cytosol_3. MNXR100763_c3, encoded by HLX45_15115.
- H2O + MNXM735438 + MNXM366 => MNXM729302 + MNXM732620 + MNXM161 in the cytosol_3. MNXR103355_c3, encoded by HLX45_13260.
- MNXM1104453 + MNXM733114 => MNXM1 + MNXM11 + MNXM1101285 in the cytosol_3. MNXR145113_c3, encoded by HLX45_05940.
- MNXM421 + MNXM727068 => MNXM11 + MNXM722728 in the cytosol_3. MNXR151976_c3, encoded by HLX45_11465 or HLX45_11625.
- MNXM4269 => MNXM1102965 in the cytosol_3. MNXR189060_c3_r, encoded by HLX45_01400 or HLX45_02140 or HLX45_05525 or HLX45_06820 or HLX45_07510 or HLX45_13045 or HLX45_13260.
- H2O + MNXM731932 => MNXM23 + MNXM729302 + MNXM733066 in the cytosol_3. MNXR104316_c3, encoded by HLX45_07725 or HLX45_07730 or HLX45_09900 or HLX45_15860.
- MNXM1334 + MNXM732923 => MNXM9 + MNXM731932 in the cytosol_3. MNXR102639_c3, encoded by HLX45_04700.
- MNXM727657 + MNXM2112 => MNXM1 + MNXM124865 + MNXM1105116 in the cytosol_3. MNXR173316_c3, encoded by HLX45_01135 or HLX45_15280.
- H2O + MNXM738702 => MNXM1093419 in the cytosol_3. MNXR159749_c3, encoded by HLX45_15090.
- MNXM1093419 => MNXM1093420 in the cytosol_3. MNXR159752_c3, encoded by HLX45_03850 or HLX45_04335.
- MNXM1093420 => MNXM1093419 in the cytosol_3. MNXR159752_c3_r, encoded by HLX45_04065.
- MNXM738702 + MNXM1218 => MNXM5 + MNXM734080 in the cytosol_3. MNXR102540_c3, no gene assigned.
- MNXM734080 => H2O + MNXM90136 in the cytosol_3. MNXR173273_c3, encoded by HLX45_08170.
- MNXM738702 + MNXM5925 => MNXM5 + MNXM738068 + MNXM490899 in the cytosol_3. MNXR106738_c3, encoded by HLX45_10930 or HLX45_13355.
- MNXM726711 + MNXM740871 => 2 MNXM1 + MNXM1104857 in the cytosol_3. MNXR146433_c3, encoded by HLX45_14455.
- MNXM726711 + MNXM164684 => 2 MNXM1 + MNXM53152 in the cytosol_3. MNXR114626_c3, encoded by HLX45_10290.
- 2 H2O + MNXM735438 + MNXM1105965 => MNXM13 + MNXM732620 + MNXM738834 in the cytosol_3. MNXR146729_c3, encoded by HLX45_03910.
- H2O + MNXM738834 => MNXM1 + MNXM584 in the cytosol_3. MNXR95769_c3, encoded by HLX45_07670.
- MNXM735438 + 2 MNXM9868 => 2 MNXM1 + 2 MNXM107 + 2 MNXM398 in the cytosol_3. MNXR102013_c3, encoded by HLX45_05305.
- H2O + MNXM735438 + MNXM806 => MNXM729302 + MNXM732620 + MNXM518 in the cytosol_3. MNXR104952_c3, encoded by HLX45_01215 or HLX45_01935 or HLX45_07625.
- H2O + MNXM735438 + MNXM603 => MNXM479 + MNXM729302 + MNXM732620 in the cytosol_3. MNXR104996_c3, encoded by HLX45_03765 or HLX45_07725 or HLX45_07730 or HLX45_09565 or HLX45_09900 or HLX45_15860.
- H2O + MNXM735438 + MNXM31869 => MNXM729302 + MNXM732620 + MNXM1633 in the cytosol_3. MNXR94988_c3, encoded by HLX45_01400 or HLX45_02140 or HLX45_05525 or HLX45_06820 or HLX45_07510 or HLX45_13045 or HLX45_13260.
- H2O + MNXM735438 + MNXM660 => MNXM729302 + MNXM732620 + MNXM473 in the cytosol_3. MNXR102461_c3, encoded by HLX45_01400 or HLX45_02140 or HLX45_05525 or HLX45_06820 or HLX45_07510 or HLX45_13045 or HLX45_13260.
- 3 MNXM735438 + 2 MNXM734792 => 3 MNXM732620 + MNXM7176 in the cytosol_3. MNXR134324_c3, encoded by HLX45_01400 or HLX45_02140 or HLX45_05525 or HLX45_06820 or HLX45_07510 or HLX45_13045 or HLX45_13260.
- H2O + MNXM735438 + MNXM357 => MNXM729302 + MNXM732620 + MNXM1057 in the cytosol_3. MNXR95082_c3, encoded by HLX45_12245.
- H2O + MNXM735438 + MNXM31772 => MNXM732620 + MNXM255 + MNXM1633 in the cytosol_3. MNXR107825_c3, encoded by HLX45_01135 or HLX45_15280.
- H2O + MNXM735438 + MNXM1153 => MNXM729302 + MNXM732620 + MNXM1527 in the cytosol_3. MNXR95900_c3, encoded by HLX45_05860.
- H2O + MNXM735438 + MNXM205 => MNXM729302 + MNXM732620 + MNXM1401 in the cytosol_3. MNXR94989_c3, encoded by HLX45_05540.
- H2O + MNXM735438 + MNXM733449 => MNXM729302 + MNXM732620 + MNXM5416 in the cytosol_3. MNXR101554_c3, encoded by HLX45_01430 or HLX45_01705 or HLX45_06035 or HLX45_06160 or HLX45_06465 or HLX45_06470 or HLX45_08855 or HLX45_09635.
- H2O + MNXM735438 + MNXM3848 => MNXM729302 + MNXM732620 + MNXM4183 in the cytosol_3. MNXR94931_c3, encoded by HLX45_01400 or HLX45_02140 or HLX45_05525 or HLX45_06820 or HLX45_07510 or HLX45_13045 or HLX45_13260.
- H2O + MNXM735438 + MNXM734923 => MNXM729302 + MNXM732620 + MNXM730543 in the cytosol_3. MNXR101405_c3, encoded by HLX45_01400 or HLX45_02140 or HLX45_05525 or HLX45_06820 or HLX45_07510 or HLX45_13045 or HLX45_13260.
- H2O + MNXM735438 + MNXM734904 => MNXM732620 + MNXM255 + MNXM730543 in the cytosol_3. MNXR109199_c3, encoded by HLX45_00780 and HLX45_01320 or HLX45_01400 or HLX45_01425 or HLX45_01700 or HLX45_02140 or HLX45_02800 or HLX45_03765 or HLX45_03845 or HLX45_03930 or HLX45_04325 or HLX45_04475 or HLX45_05355 or HLX45_05525 or HLX45_05745 or HLX45_05895 or HLX45_05900 or HLX45_06345 or HLX45_06465 or HLX45_06470 or HLX45_06600 or HLX45_06820 or HLX45_06825 or HLX45_07510 or HLX45_07520 or HLX45_07725 or HLX45_07730 or HLX45_08570 or HLX45_09640 or HLX45_09900 or HLX45_11800 or HLX45_11985 or HLX45_13045 or HLX45_13260 or HLX45_13765 or HLX45_14715 or HLX45_15110 or HLX45_15280 or HLX45_15510 or HLX45_15860 and HLX45_05855 and HLX45_06980 and HLX45_06985 and HLX45_11530 or HLX45_11535 and HLX45_14625 or HLX45_04685.
- MNXM735438 + MNXM36534 => MNXM729302 + MNXM732620 + MNXM9073 in the cytosol_3. MNXR94907_c3, encoded by HLX45_07205.
- MNXM735438 + MNXM3508 => MNXM729302 + MNXM732620 + MNXM9072 in the cytosol_3. MNXR95086_c3, encoded by HLX45_00605 or HLX45_07200.
- MNXM735438 + MNXM732791 => MNXM732620 + MNXM730326 in the cytosol_3. MNXR147254_c3, encoded by HLX45_02620.
- MNXM735438 + MNXM1106160 => MNXM732620 + MNXM1104633 in the cytosol_3. MNXR152839_c3, encoded by HLX45_08855.
- H2O + MNXM735438 + MNXM7300 => MNXM729302 + MNXM732620 + MNXM3565 in the cytosol_3. MNXR97217_c3, encoded by HLX45_11490 or HLX45_11995.
- 4 MNXM735438 + 2 MNXM734792 => 2 MNXM1 + 2 MNXM732620 + 2 MNXM1107908 + MNXM7176 in the cytosol_3. MNXR191237_c3, encoded by HLX45_10505.
- H2O + MNXM735438 + MNXM146538 => MNXM732620 + MNXM3565 + MNXM796 in the cytosol_3. MNXR111897_c3, encoded by HLX45_15630.
- H2O + MNXM735438 + MNXM5122 => MNXM732620 + MNXM255 + MNXM3565 in the cytosol_3. MNXR111898_c3, encoded by HLX45_06680.
- 3 MNXM735438 + MNXM735625 => 3 MNXM732620 + MNXM164684 in the cytosol_3. MNXR108712_c3, encoded by HLX45_00355 or HLX45_12355.
- H2O + MNXM735438 + MNXM300 => MNXM732620 + MNXM736417 + MNXM29 in the cytosol_3. MNXR104272_c3, encoded by HLX45_04485 and HLX45_04480.
- H2O + MNXM252 => MNXM1 + MNXM465 in the cytosol_3. MNXR97428_c3, no gene assigned.
- MNXM725916 => H2O + MNXM727024 in the cytosol_3. MNXR145844_c3, encoded by HLX45_12595 and HLX45_15775.
- H2O + MNXM730135 => MNXM1 + MNXM1104899 + MNXM962 in the cytosol_3. MNXR104901_c3, encoded by HLX45_03500.
- MNXM1106160 + MNXM732966 => MNXM727276 + MNXM731669 in the cytosol_3. MNXR136208_c3, no gene assigned.
- H2O + MNXM1880 => MNXM422 in the cytosol_3. MNXR103470_c3_r, encoded by HLX45_05125.
- MNXM509 + MNXM731835 => MNXM23 + MNXM223 in the cytosol_3. MNXR101275_c3, encoded by HLX45_01425 or HLX45_01700 or HLX45_10935 or HLX45_11805.
- MNXM418 + MNXM741486 => MNXM1 + MNXM26 + MNXM732923 in the cytosol_3. MNXR152862_c3, encoded by HLX45_01425 or HLX45_01700.
- MNXM418 + MNXM741486 => MNXM1 + MNXM26 + MNXM732924 in the cytosol_3. MNXR152863_c3, encoded by HLX45_01555 or HLX45_04390 or HLX45_09090 and HLX45_04380 or HLX45_09100 or HLX45_15655 and HLX45_04385.
- MNXM1105731 + MNXM738656 => H2O + MNXM741013 in the cytosol_3. MNXR145563_c3_r, encoded by HLX45_00995 or HLX45_01215 or HLX45_01935 or HLX45_07625.
- H2O + MNXM741013 => MNXM1105731 + MNXM738656 in the cytosol_3. MNXR145563_c3, encoded by HLX45_00995 or HLX45_01215 or HLX45_01935 or HLX45_07625.
- MNXM1105731 + MNXM741018 => H2O + MNXM738656 in the cytosol_3. MNXR152197_c3_r, no gene assigned.
- H2O + MNXM738656 => MNXM1105731 + MNXM741018 in the cytosol_3. MNXR152197_c3, encoded by HLX45_13705.
- MNXM1105731 + MNXM741015 => H2O + MNXM738662 in the cytosol_3. MNXR152199_c3_r, no gene assigned.